cholesterol degradation to androstenedione I (cholesterol oxidase) in an organism or community that the file does not name
Subsystem of filtered-Reactions.tbl (DriesClose/Validation-PaRMMoSaHN), a genome-scale metabolic model of an organism or community that the file does not name. It holds 22 reactions and 1 gene.

- CoA + 3-Oxoadipyl-CoA → Acetyl-CoA + Succinyl-CoA in the cytosol. Succinyl-CoA:acetyl-CoA C-acyltransferase (EC 2.3.1.9, 2.3.1.16), encoded by KDHFCO_04870. KEGG R00829; MetaNetX MNXR94967.
- Acetyl-CoA + Propionyl-CoA ⇌ CoA + 2-Methylacetoacetyl-CoA in the cytosol. acetyl-CoA:propanoyl-CoA 2-C-acetyltransferase (EC 2.3.1.9, 2.3.1.16), encoded by KDHFCO_04870. KEGG R00927; MetaNetX MNXR95195.
- Acetyl-CoA + Butyryl-CoA ⇌ CoA + 3-Oxohexanoyl-CoA in the cytosol. butanoyl-CoA:acetyl-CoA C-butanoyltransferase (EC 2.3.1.9, 2.3.1.16), encoded by KDHFCO_04870. KEGG R01177; MetaNetX MNXR95196.
- Acetyl-CoA + Octanoyl-CoA ⇌ CoA + 3-Oxodecanoyl-CoA in the cytosol. Octanoyl-CoA:acetyl-CoA C-acyltransferase (EC 2.3.1.9, 2.3.1.16), encoded by KDHFCO_04870. KEGG R03778; MetaNetX MNXR95198.
- Acetyl-CoA + Myristoyl-CoA ⇌ CoA + 3-Oxopalmitoyl-CoA in the cytosol. myristoyl-CoA:acetylCoA C-myristoyltransferase (EC 2.3.1.9, 2.3.1.16), encoded by KDHFCO_04870. KEGG R03991; MetaNetX MNXR95203.
- Acetyl-CoA + Decanoyl-CoA ⇌ CoA + 3-Oxododecanoyl-CoA in the cytosol. Decanoyl-CoA:acetyl-CoA C-acyltransferase (EC 2.3.1.9, 2.3.1.16), encoded by KDHFCO_04870. KEGG R04742; MetaNetX MNXR95200.
- Acetyl-CoA + Hexanoyl-CoA ⇌ CoA + 3-Oxooctanoyl-CoA in the cytosol. Hexanoyl-CoA:acetyl-CoA C-acyltransferase (EC 2.3.1.9, 2.3.1.16), encoded by KDHFCO_04870. KEGG R04747; MetaNetX MNXR109092.
- CoA + Benzoyl acetyl-CoA ⇌ H+ + Acetyl-CoA + Benzoyl-CoA in the cytosol. rxn03796 (EC 2.3.1.9, 2.3.1.16), encoded by KDHFCO_04870. KEGG R05506; MetaNetX MNXR109642.
- Acetyl-CoA + Acyl-CoA ⇌ CoA + 3-Oxoacyl-CoA in the cytosol. Acyl-CoA:acetyl-CoA C-acyltransferase (EC 2.3.1.9, 2.3.1.16), encoded by KDHFCO_04870. KEGG R00391; MetaNetX MNXR100928.
- Acetyl-CoA + Lauroyl-CoA ⇌ CoA + 3-Oxotetradecanoyl-CoA in the cytosol. Lauroyl-CoA:acetyl-CoA C-acyltransferase (EC 2.3.1.9, 2.3.1.16), encoded by KDHFCO_04870. KEGG R03858; MetaNetX MNXR95201.
- Acetyl-CoA + OPC6-CoA ⇌ CoA + 3-Oxo-OPC8-CoA in the cytosol. rxn07681 (EC 2.3.1.9, 2.3.1.16), encoded by KDHFCO_04870. KEGG R07891; MetaNetX MNXR111474.
- Acetyl-CoA + OPC4-CoA ⇌ CoA + 3-Oxo-OPC6-CoA in the cytosol. rxn07685 (EC 2.3.1.9, 2.3.1.16), encoded by KDHFCO_04870. KEGG R07895; MetaNetX MNXR111478.
- Acetyl-CoA + (+)-7-Isojasmonic acid CoA ⇌ CoA + 3-Oxo-OPC4-CoA in the cytosol. rxn07689 (EC 2.3.1.9, 2.3.1.16), encoded by KDHFCO_04870. KEGG R07899; MetaNetX MNXR111482.
- Acetyl-CoA + (4Z,7Z,10Z,13Z,16Z,19Z)-Docosahexaenoyl-CoA ⇌ CoA + (6Z,9Z,12Z,15Z,18Z,21Z)-3-Oxotetracosahexa-6,9,12,15,18,21-enoyl-CoA in the cytosol. rxn07727 (EC 2.3.1.9, 2.3.1.16), encoded by KDHFCO_04870. KEGG R07937; MetaNetX MNXR111520.
- Acetyl-CoA + (4Z,7Z,10Z,13Z,16Z)-Docosapentaenoyl-CoA ⇌ CoA + (6Z,9Z,12Z,15Z,18Z)-3-Oxotetracosapenta-6,9,12,15,18-enoyl-CoA in the cytosol. rxn07743 (EC 2.3.1.9, 2.3.1.16), encoded by KDHFCO_04870. KEGG R07953; MetaNetX MNXR111536.
- CoA + 7-Methyl-3-oxo-6-octenoyl-CoA ⇌ Acetyl-CoA + 5-Methylhex-4-enoyl-CoA in the cytosol. 7-methyl-3-oxo-6-octenoyl-CoA:acetyl-CoA C-acyltransferase (EC 2.3.1.9, 2.3.1.16), encoded by KDHFCO_04870. KEGG R08091; MetaNetX MNXR111670.
- CoA + 5-Methyl-3-oxo-4-hexenoyl-CoA ⇌ H+ + Acetyl-CoA + Dimethylacryloyl-CoA in the cytosol. 3-methylcrotonyl-CoA:acetyl-CoA C-acyltransferase (EC 2.3.1.9, 2.3.1.16), encoded by KDHFCO_04870. KEGG R08095; MetaNetX MNXR111674.
- CoA + 3-Oxostearoyl-CoA → H+ + Acetyl-CoA + Palmitoyl-CoA in the cytosol. 3-ketoacyl-CoA thiolase (EC 2.3.1.9, 2.3.1.16), encoded by KDHFCO_04870.
- Propionyl-CoA + Choloyl-CoA ⇌ CoA + 3alpha,7alpha,12alpha-Trihydroxy-5beta-24-oxocholestanoyl-CoA in the cytosol. 3alpha,7alpha,12alpha-trihydroxy-5beta-cholanoyl-CoA:propanoyl-CoA C-acyltransferase (EC 2.3.1.176, 2.3.1.154), encoded by KDHFCO_04870. KEGG R03719; MetaNetX MNXR108369.
- CoA + 3alpha,7alpha-Dihydroxy-5beta-24-oxocholestanoyl-CoA → Propionyl-CoA + Chenodeoxyglycocholoyl-CoA in the cytosol. acetyl-CoA C-acyltransferase, putative / 3-ketoacyl-CoA thiolase, putative (EC 2.3.1.9, 2.3.1.16), encoded by KDHFCO_04870.
- Propionyl-CoA + 4,8,12-Trimethyltridecanoyl-CoA ⇌ CoA + 3-Oxopristanoyl-CoA in the cytosol. 4,8,12-Trimethyltridecanoyl-CoA:propanoyl-CoA C2-4,8,12-trimethyltridecanoyltransferase (EC 2.3.1.176, 2.3.1.154), encoded by KDHFCO_04870. KEGG R05330; MetaNetX MNXR109488.
- Propionyl-CoA + Chenodeoxycholoyl-CoA ⇌ CoA + 3alpha,7alpha-Dihydroxy-5beta-24-oxocholestanoyl-CoA in the cytosol. Propanoyl-CoA:acetyl-CoA C-acyltransferase (EC 2.3.1.176, 2.3.1.154), encoded by KDHFCO_04870. KEGG R04811; MetaNetX MNXR109135.